Cysteine Metabolism in Tessaracoccus massiliensis SIT6
Subsystem of EMBL GEMs Tessaracoccus massiliensis SIT6, a genome-scale metabolic model of Tessaracoccus massiliensis SIT6. It holds 7 reactions and 9 genes.
The model file names no subsystems; reactions are grouped by the subsystem or pathway that their identifiers have in BiGG, VMH, KEGG or MetaCyc, so a group may be only a fragment of its pathway.

reaction | equation | compartment | EC | gene rule | PMID
AMPTASECG: Alanyl aminopeptidase (cys-gly) | Cys-Gly + H2O => L-Cysteine + Glycine | cytosol | 3.4.13.18 | WP_040281754.1 or WP_052460205.1 | -
SADT2: Sulfate adenyltransferase | ATP + GTP + H2O + Sulfate => Adenosine 5'-phosphosulfate + GDP + Phosphate + Diphosphate | cytosol | 2.7.7.4 | WP_040284717.1 | -
ADSK: Adenylyl-sulfate kinase | Adenosine 5'-phosphosulfate + ATP => ADP + H+ + 3'-Phosphoadenylyl sulfate | cytosol | 2.7.1.25 | WP_052459709.1 | -
PAPSR: Phosphoadenylyl-sulfate reductase (thioredoxin) | 3'-Phosphoadenylyl sulfate + Reduced thioredoxin => 2 H+ + Adenosine 3',5'-bisphosphate + Sulfite + Oxidized thioredoxin | cytosol | 1.8.4.8 | WP_040283832.1 | -
BPNT: 3',5'-bisphosphate nucleotidase | H2O + Adenosine 3',5'-bisphosphate => AMP + Phosphate | cytosol | 3.1.3.7 | - | -
SERAT: Serine O-acetyltransferase | Acetyl-CoA + L-Serine <=> O-Acetyl-L-serine + CoA | cytosol | 2.3.1.30 | WP_040283042.1 | -
CYSS: Cysteine synthase | O-Acetyl-L-serine + Hydrogen sulfide => Acetate + L-Cysteine + H+ | cytosol | 2.5.1.65 | WP_040283147.1 or WP_040284303.1 or WP_052460216.1 | -